1,6-Anhydro-N-acetylmuramic Acid Recycling (SMP0700268)

Organism: Schlesneria paludicola DSM 18645
Category: Metabolite Pathway / Metabolic
Propagated by homology from SMP0002076

Summary
Most bacteria, including Escherichia coli, are composed of murein which protects and stabilizes the cell wall. Over half of the murein is broken down by Escherichia coli and recycled for the next generation. The main muropeptide is GlcNAc-anhydro-N-acetylmuramic acid (anhMurNAc)-l-Ala-γ-d-Glu-meso-Dap-d-Ala which enters the cytoplasm by AmpG protein. The peptide is then released from the muropeptide. 1,6-Anhydro-N-acetylmuramic acid (anhMurNAc) is recycled by its conversion to N-acetylglucosamine-phosphate (GlcNAc-P). The sugar is phosphorylated by anhydro-N-acetylmuramic acid kinase (AnmK) to produce MurNAc-P. Etherase cleaves MurNAc-P to produce N-acetyl-D-glucosamine 6-phosphate. The product can undergo further degradation or be recycled into peptidoglycan monomers. The pathway's final product is a peptidoglycan biosynthesis precursor, UDP-N-acetyl-α-D-muramate. The enzyme muropeptide ligase (mpl), attaches the recovered Ala-Glu-DAP tripeptide to the precursor UDP-N-acetyl-α-D-muramate to return to the peptide to the peptidoglycan biosynthetic pathway to synthesize the cell wall.